# Biosynthesis of secondary metabolites - Eucyclogobius newberryi (tidewater goby) (part 1 of 2)
KEGG pathway eny01110
Organism: Eucyclogobius newberryi (tidewater goby) (Eukaryotes > Animals > Fishes > other Teleostei)
Derived from the reference map by orthology, which does not show that the pathway is active here.
Class: Pathway map

C5 isoprenoid biosynthesis, mevalonate pathway (module M00095, complete in this genome):
(1) Acetyl-CoA <=> Acetoacetyl-CoA. 2 Acetyl-CoA <=> CoA + Acetoacetyl-CoA (R00238, EC 2.3.1.16, 2.3.1.9). Catalysed by acetyl-CoA C-acetyltransferase: 140361010; acetyl-CoA acyltransferase 2: acaa2 (140347038); acetyl-CoA acyltransferase: hadhb (140360015).
(2) Acetoacetyl-CoA + Acetyl-CoA <=> (S)-3-Hydroxy-3-methylglutaryl-CoA. (S)-3-Hydroxy-3-methylglutaryl-CoA + CoA <=> Acetyl-CoA + H2O + Acetoacetyl-CoA (R01978, EC 2.3.3.10). Catalysed by hydroxymethylglutaryl-CoA synthase: hmgcs1 (140367507).
(3) (S)-3-Hydroxy-3-methylglutaryl-CoA <=> (R)-Mevalonate. Reaction R02082. No gene is listed for this step.
(4) (R)-Mevalonate <=> (R)-5-Phosphomevalonate. ATP + (R)-Mevalonate <=> ADP + (R)-5-Phosphomevalonate (R02245, EC 2.7.1.36). Catalysed by mevalonate kinase: mvk (140347298).
(5) (R)-5-Phosphomevalonate <=> (R)-5-Diphosphomevalonate. ATP + (R)-5-Phosphomevalonate <=> ADP + (R)-5-Diphosphomevalonate (R03245, EC 2.7.4.2). Catalysed by phosphomevalonate kinase: 140366219.
(6) (R)-5-Diphosphomevalonate <=> Isopentenyl diphosphate. ATP + (R)-5-Diphosphomevalonate <=> ADP + Orthophosphate + Isopentenyl diphosphate + CO2 (R01121, EC 4.1.1.33). Catalysed by diphosphomevalonate decarboxylase: mvda (140381646).
(7) Isopentenyl diphosphate <=> Dimethylallyl diphosphate (R01123, EC 5.3.3.2). Catalysed by isopentenyl-diphosphate Delta-isomerase: idi1 (140364388).

C10-C20 isoprenoid biosynthesis, non-plant eukaryotes (module M00367, complete in this genome):
(1) Dimethylallyl diphosphate + Isopentenyl diphosphate <=> Geranyl diphosphate. Dimethylallyl diphosphate + Isopentenyl diphosphate <=> Diphosphate + Geranyl diphosphate (R01658, EC 2.5.1.1). Catalysed by farnesyl diphosphate synthase: fdps (140374292); geranylgeranyl diphosphate synthase, type III: ggps1 (140351334).
(2) Geranyl diphosphate + Isopentenyl diphosphate <=> trans,trans-Farnesyl diphosphate. Geranyl diphosphate + Isopentenyl diphosphate <=> Diphosphate + trans,trans-Farnesyl diphosphate (R02003, EC 2.5.1.10). Catalysed by farnesyl diphosphate synthase: fdps; geranylgeranyl diphosphate synthase, type III: ggps1.
(3) trans,trans-Farnesyl diphosphate + Isopentenyl diphosphate <=> Geranylgeranyl diphosphate. trans,trans-Farnesyl diphosphate + Isopentenyl diphosphate <=> Diphosphate + Geranylgeranyl diphosphate (R02061, EC 2.5.1.29). Catalysed by geranylgeranyl diphosphate synthase, type III: ggps1.

Photorespiration (module M00532, partly present):
(1) D-Ribulose 1,5-bisphosphate <=> 2-Phosphoglycolate + 3-Phospho-D-glycerate. Reaction R03140. No gene is listed for this step.
(2) 2-Phosphoglycolate <=> Glycolate. 2-Phosphoglycolate + H2O <=> Glycolate + Orthophosphate (R01334, EC 3.1.3.18). Catalysed by phosphoglycolate phosphatase: pgp (140368727).
(3) Glycolate + Oxygen <=> Glyoxylate + Hydrogen peroxide (R00475, EC 1.1.3.15). Catalysed by (S)-2-hydroxy-acid oxidase: hao1 (140357560), hao2 (140359838).
(4) Hydrogen peroxide <=> Oxygen. 2 Hydrogen peroxide <=> Oxygen + 2 H2O (R00009, EC 1.11.1.6). Catalysed by catalase: cat (140348746).
(5) From the product of step 3: Glyoxylate + L-Glutamate <=> 2-Oxoglutarate + Glycine. Glycine + 2-Oxoglutarate <=> Glyoxylate + L-Glutamate (R00372, EC 2.6.1.44). Catalysed by alanine-glyoxylate transaminase / (R)-3-amino-2-methylpropionate-pyruvate transaminase: agxt2 (140366960); alanine-glyoxylate transaminase / serine-glyoxylate transaminase / serine-pyruvate transaminase: agxta (140354061), agxtb (140356500).
- Alternative to step 5: Glyoxylate => Glycine. L-Alanine + Glyoxylate <=> Pyruvate + Glycine (R00369, EC 2.6.1.44). Catalysed by alanine-glyoxylate transaminase / (R)-3-amino-2-methylpropionate-pyruvate transaminase: agxt2; alanine-glyoxylate transaminase / serine-glyoxylate transaminase / serine-pyruvate transaminase: agxta, agxtb.
(6) Glycine <=> L-Serine. 5,10-Methylenetetrahydrofolate + Glycine + H2O <=> Tetrahydrofolate + L-Serine (R00945, EC 2.1.2.1). Catalysed by glycine hydroxymethyltransferase: shmt1 (140358735), shmt2 (140365352).
(7) L-Serine + Glyoxylate <=> Hydroxypyruvate + Glycine (R00588, EC 2.6.1.45). Catalysed by alanine-glyoxylate transaminase / serine-glyoxylate transaminase / serine-pyruvate transaminase: agxta, agxtb.
(8) Hydroxypyruvate <=> D-Glycerate. D-Glycerate + NAD+ <=> Hydroxypyruvate + NADH + H+ (R01388, EC 1.1.1.81). Catalysed by glyoxylate/hydroxypyruvate reductase: 140354570, grhprb (140377827). Alternatively: D-Glycerate + NADP+ <=> Hydroxypyruvate + NADPH + H+ (R01392, EC 1.1.1.79, 1.1.1.81). Catalysed by glyoxylate/hydroxypyruvate reductase: 140354570, grhprb.
(9) D-Glycerate <=> 3-Phospho-D-glycerate. Reaction R01514. No gene is listed for this step.
(10) From the product of step 7: Glycine <=> Ammonia. Glycine + Tetrahydrofolate + NAD+ <=> 5,10-Methylenetetrahydrofolate + Ammonia + CO2 + NADH + H+ (R01221, EC 1.4.1.27). Catalysed by glycine cleavage system P protein (glycine dehydrogenase): gldc (140346798); dihydrolipoyl dehydrogenase: dld (140348687); glycine cleavage system T protein (aminomethyltransferase): amt (140363059); glycine cleavage system H protein: 140348782, gcshb (140380963).

Heme biosynthesis, plants and bacteria, glutamate => heme (module M00121, partly present):
(1) L-Glutamate <=> L-Glutamyl-tRNA(Glu). tRNA(Glu) + L-Glutamate + ATP <=> L-Glutamyl-tRNA(Glu) + Diphosphate + AMP (R05578, EC 6.1.1.17). Catalysed by glutamyl-tRNA synthetase: ears2 (140378295); bifunctional glutamyl/prolyl-tRNA synthetase: eprs1 (140381743).
(2) L-Glutamyl-tRNA(Glu) <=> (S)-4-Amino-5-oxopentanoate. Reaction R04109. No gene is listed for this step.
(3) (S)-4-Amino-5-oxopentanoate <=> 5-Aminolevulinate. Reaction R02272. No gene is listed for this step.
(4) 5-Aminolevulinate <=> Porphobilinogen. 2 5-Aminolevulinate <=> Porphobilinogen + 2 H2O (R00036, EC 4.2.1.24). Catalysed by porphobilinogen synthase: alad (140367425).
(5) Porphobilinogen <=> Hydroxymethylbilane. 4 Porphobilinogen + H2O <=> Hydroxymethylbilane + 4 Ammonia (R00084, EC 2.5.1.61). Catalysed by hydroxymethylbilane synthase: 140367806.
(6) Hydroxymethylbilane <=> Uroporphyrinogen III. Reaction R03165. No gene is listed for this step.
(7) Uroporphyrinogen III <=> Coproporphyrinogen III. Uroporphyrinogen III <=> Coproporphyrinogen III + 4 CO2 (R03197, EC 4.1.1.37). Catalysed by uroporphyrinogen decarboxylase: urod (140356172).
(8) Coproporphyrinogen III <=> Protoporphyrinogen IX. Coproporphyrinogen III + Oxygen <=> Protoporphyrinogen IX + 2 CO2 + 2 H2O (R03220, EC 1.3.3.3). Catalysed by coproporphyrinogen III oxidase: cpox (140353556).
(9) Protoporphyrinogen IX <=> Protoporphyrin. Protoporphyrinogen IX + 3 Oxygen <=> Protoporphyrin + 3 Hydrogen peroxide (R03222, EC 1.3.3.4). Catalysed by protoporphyrinogen/coproporphyrinogen III oxidase: ppox (140374313).
(10) Protoporphyrin <=> Heme. Protoporphyrin + Fe2+ <=> Heme + 2 H+ (R00310, EC 4.98.1.1). Catalysed by protoporphyrin/coproporphyrin ferrochelatase: fech (140367448).

Ornithine-ammonia cycle (module M00978, partly present):
(1) Ammonia <=> L-Glutamine. ATP + L-Glutamate + Ammonia <=> ADP + Orthophosphate + L-Glutamine (R00253, EC 6.3.1.2). Catalysed by glutamine synthetase: 140353666, 140370890, 140381486, 140381605.
(2) L-Glutamine <=> Carbamoyl phosphate. 2 ATP + L-Glutamine + HCO3- + H2O <=> 2 ADP + Orthophosphate + L-Glutamate + Carbamoyl phosphate (R00575, EC 6.3.5.5). Catalysed by carbamoyl-phosphate synthase / aspartate carbamoyltransferase / dihydroorotase: cad (140374677).
(3) Carbamoyl phosphate <=> L-Citrulline. Carbamoyl phosphate + L-Ornithine <=> Orthophosphate + L-Citrulline (R01398, EC 2.1.3.3). Catalysed by ornithine carbamoyltransferase: otc (140359634).
(4) L-Citrulline <=> N-(L-Arginino)succinate. ATP + L-Citrulline + L-Aspartate <=> AMP + Diphosphate + N-(L-Arginino)succinate (R01954, EC 6.3.4.5). Catalysed by argininosuccinate synthase: ass1 (140366904).
(5) N-(L-Arginino)succinate <=> L-Arginine. N-(L-Arginino)succinate <=> Fumarate + L-Arginine (R01086, EC 4.3.2.1). Catalysed by argininosuccinate lyase: asl (140360535).
(6) L-Arginine <=> CO2 + Ammonia. Reaction R13308. No gene is listed for this step.

Glyoxylate cycle (module M00012, partly present):
(1) Acetyl-CoA + Oxaloacetate <=> Citrate. Citrate + CoA <=> Acetyl-CoA + H2O + Oxaloacetate (R00351, EC 2.3.3.1). Catalysed by citrate synthase: cs (140362939).
(2) Citrate <=> cis-Aconitate. Citrate <=> cis-Aconitate + H2O (R01325, EC 4.2.1.3). Catalysed by aconitate hydratase: aco2 (140369271), aco1 (140371422).
(3) cis-Aconitate <=> Isocitrate. Isocitrate <=> cis-Aconitate + H2O (R01900, EC 4.2.1.3). Catalysed by aconitate hydratase: aco2, aco1.
(4) Isocitrate <=> Glyoxylate. Reaction R00479. No gene is listed for this step.
(5) Acetyl-CoA + Glyoxylate => (S)-Malate. Reaction R00472 or R00473 then R10612. No gene is listed for this step.
(6) (S)-Malate <=> Oxaloacetate. (S)-Malate + NAD+ <=> Oxaloacetate + NADH + H+ (R00342, EC 1.1.1.37). Catalysed by malate dehydrogenase: mdh1ab (140351186), 140377313; malate dehydrogenase: 140374097.

Further reactions:
- 4alpha-Methyl-5alpha-ergosta-8,14,24(28)-trien-3beta-ol <=> 4alpha-Methylfecosterol. 4alpha-Methyl-5alpha-ergosta-8,14,24(28)-trien-3beta-ol + NADPH + H+ <=> 4alpha-Methylfecosterol + NADP+ (R07483, EC 1.3.1.70). Catalysed by Delta14-sterol reductase: tm7sf2 (140361008).
- 4alpha-Methylfecosterol <=> 24-Methylenelophenol (R07484, EC 5.3.3.5). Catalysed by cholestenol Delta-isomerase: ebp (140362477).
- 5-Dehydroavenasterol <=> Isofucosterol (R07487, EC 1.3.1.21). Catalysed by 7-dehydrocholesterol reductase: dhcr7 (140381297).
- Isofucosterol <=> beta-Sitosterol. Isofucosterol + NADPH + H+ <=> beta-Sitosterol + NADP+ (R07488, EC 1.3.1.-). Catalysed by Delta24-sterol reductase: dhcr24 (140354019).
- 5-Dehydroepisterol <=> 24-Methylenecholesterol (R07492, EC 1.3.1.21). Catalysed by 7-dehydrocholesterol reductase: dhcr7.
- 24-Methylenecholesterol <=> Campesterol. 24-Methylenecholesterol + NADPH + H+ <=> Campesterol + NADP+ (R07493, EC 1.3.1.-). Catalysed by Delta24-sterol reductase: dhcr24.
- trans,trans-Farnesyl diphosphate <=> Presqualene diphosphate. 2 trans,trans-Farnesyl diphosphate <=> Diphosphate + Presqualene diphosphate (R00702, EC 2.5.1.21). Catalysed by farnesyl-diphosphate farnesyltransferase: fdft1 (140357710).
- Presqualene diphosphate <=> Squalene. Presqualene diphosphate + NADPH + H+ <=> Diphosphate + Squalene + NADP+ (R02872, EC 2.5.1.21). Catalysed by farnesyl-diphosphate farnesyltransferase: fdft1.
- Squalene <=> (S)-2,3-Epoxysqualene. Squalene + Oxygen + [Reduced NADPH---hemoprotein reductase] <=> (S)-2,3-Epoxysqualene + [Oxidized NADPH---hemoprotein reductase] + H2O (R02874, EC 1.14.14.17). Catalysed by squalene monooxygenase: sqlea (140374387).
- (S)-2,3-Epoxysqualene <=> Lanosterol (R03199, EC 5.4.99.7). Catalysed by lanosterol synthase: lss (140359280).
- 4,4-Dimethyl-5alpha-cholesta-8,14,24-trien-3beta-ol <=> 14-Demethyllanosterol. 14-Demethyllanosterol + NADP+ <=> 4,4-Dimethyl-5alpha-cholesta-8,14,24-trien-3beta-ol + NADPH + H+ (R05639, EC 1.3.1.70). Catalysed by Delta14-sterol reductase: tm7sf2; Delta14-sterol reductase (lamin-B receptor): lbr (140359246).
- 14-Demethyllanosterol <=> 4alpha-Methylzymosterol-4-carboxylate. 14-Demethyllanosterol + 6 Ferrocytochrome b5 + 3 Oxygen + 6 H+ <=> 4alpha-Methylzymosterol-4-carboxylate + 6 Ferricytochrome b5 + 4 H2O (R07509, EC 1.14.18.9). Catalysed by methylsterol monooxygenase: msmo1 (140377929).
- 4alpha-Methylzymosterol-4-carboxylate <=> 3-Keto-4-methylzymosterol. 4alpha-Methylzymosterol-4-carboxylate + NADP+ <=> 3-Keto-4-methylzymosterol + NADPH + H+ + CO2 (R07494, EC 1.1.1.170). Catalysed by sterol-4alpha-carboxylate 3-dehydrogenase (decarboxylating): nsdhl (140353552).
- 3-Keto-4-methylzymosterol <=> 4alpha-Methylzymosterol. 3-Keto-4-methylzymosterol + NADPH + H+ <=> 4alpha-Methylzymosterol + NADP+ (R07495, EC 1.1.1.270). Catalysed by 17beta-estradiol 17-dehydrogenase / 3beta-hydroxysteroid 3-dehydrogenase: 140356318.
- 4alpha-Methylzymosterol <=> 4alpha-Carboxy-5alpha-cholesta-8,24-dien-3beta-ol. 4alpha-Methylzymosterol + 6 Ferrocytochrome b5 + 3 Oxygen + 6 H+ <=> 4alpha-Carboxy-5alpha-cholesta-8,24-dien-3beta-ol + 6 Ferricytochrome b5 + 4 H2O (R12403, EC 1.14.18.9). Catalysed by methylsterol monooxygenase: msmo1.
- 4alpha-Carboxy-5alpha-cholesta-8,24-dien-3beta-ol <=> Zymosterone. 4alpha-Carboxy-5alpha-cholesta-8,24-dien-3beta-ol + NADP+ <=> Zymosterone + NADPH + H+ + CO2 (R12404, EC 1.1.1.170). Catalysed by sterol-4alpha-carboxylate 3-dehydrogenase (decarboxylating): nsdhl.
- Zymosterone <=> Zymosterol. Zymosterone + NADPH + H+ <=> Zymosterol + NADP+ (R12405, EC 1.1.1.270). Catalysed by 17beta-estradiol 17-dehydrogenase / 3beta-hydroxysteroid 3-dehydrogenase: 140356318.
- OPC8-CoA <=> trans-2-Enoyl-OPC8-CoA. OPC8-CoA + FAD <=> trans-2-Enoyl-OPC8-CoA + FADH2 (R07888, EC 1.3.3.6). Catalysed by acyl-CoA oxidase: acox3 (140371779), acox1 (140377180).
- OPC6-CoA <=> trans-2-Enoyl-OPC6-CoA. OPC6-CoA + FAD <=> trans-2-Enoyl-OPC6-CoA + FADH2 (R07892, EC 1.3.3.6). Catalysed by acyl-CoA oxidase: acox3, acox1.
- OPC4-CoA <=> trans-2-Enoyl-OPC4-CoA. OPC4-CoA + FAD <=> trans-2-Enoyl-OPC4-CoA + FADH2 (R07896, EC 1.3.3.6). Catalysed by acyl-CoA oxidase: acox3, acox1.
- 3-Methyl-2-oxobutanoic acid <=> L-Valine. L-Valine + 2-Oxoglutarate <=> 3-Methyl-2-oxobutanoic acid + L-Glutamate (R01214, EC 2.6.1.42). Catalysed by branched-chain amino acid aminotransferase: bcat2 (140358095).
- (S)-3-Methyl-2-oxopentanoic acid <=> L-Isoleucine. L-Isoleucine + 2-Oxoglutarate <=> (S)-3-Methyl-2-oxopentanoic acid + L-Glutamate (R02199, EC 2.6.1.42). Catalysed by branched-chain amino acid aminotransferase: bcat2.
- alpha-D-Sedoheptulopyranose 7-phosphate <=> 2-epi-5-epi-Valiolone. alpha-D-Sedoheptulopyranose 7-phosphate <=> 2-epi-5-epi-Valiolone + Orthophosphate (R10937, EC 4.2.3.152). Catalysed by 2-epi-5-epi-valiolone synthase: eevs (140366164).
- Riboflavin <=> FMN. ATP + Riboflavin <=> ADP + FMN (R00549, EC 2.7.1.26). Catalysed by riboflavin kinase: rfk (140347593).
- FMN <=> FAD. ATP + FMN <=> Diphosphate + FAD (R00161, EC 2.7.7.2). Catalysed by FAD synthetase: flad1 (140374676).
- 4-Hydroxybenzoate + all-trans-Polyprenyl diphosphate <=> 4-Hydroxy-3-polyprenylbenzoate. all-trans-Polyprenyl diphosphate + 4-Hydroxybenzoate <=> 4-Hydroxy-3-polyprenylbenzoate + Diphosphate (R05000, EC 2.5.1.39). Catalysed by 4-hydroxybenzoate polyprenyltransferase: coq2 (140347206).
- 2-Methoxy-6-all-trans-polyprenyl-1,4-benzoquinol <=> 5-Methoxy-2-methyl-3-(all-trans-polyprenyl)benzene-1,4-diol. S-Adenosyl-L-methionine + 2-Methoxy-6-all-trans-polyprenyl-1,4-benzoquinol <=> S-Adenosyl-L-homocysteine + 5-Methoxy-2-methyl-3-(all-trans-polyprenyl)benzene-1,4-diol (R09737, EC 2.1.1.201). Catalysed by 2-methoxy-6-polyprenyl-1,4-benzoquinol methylase: coq5 (140346400).
- D-Fructose 6-phosphate <=> D-Mannose 6-phosphate. D-Mannose 6-phosphate <=> D-Fructose 6-phosphate (R00772, EC 5.3.1.8). Catalysed by mannose-6-phosphate isomerase: mpi (140348756).
- D-Mannose 6-phosphate <=> D-Mannose 1-phosphate (R01818, EC 5.4.2.8). Catalysed by phosphomannomutase: 140358713, pmm2 (140372460).
- D-Mannose 1-phosphate <=> GDP-mannose. GTP + D-Mannose 1-phosphate <=> Diphosphate + GDP-mannose (R00885, EC 2.7.7.13). Catalysed by mannose-1-phosphate guanylyltransferase: gmppb (140354753), gmppaa (140359905).
- L-Galactose <=> L-Galactono-1,4-lactone. L-Galactose + NAD+ <=> L-Galactono-1,4-lactone + NADH + H+ (R07675, EC 1.1.1.122). Catalysed by D-threo-aldose 1-dehydrogenase: hsd17b14 (140358064).
- Glycine <=> 5-Aminolevulinate. Succinyl-CoA + Glycine <=> 5-Aminolevulinate + CoA + CO2 (R00830, EC 2.3.1.37). Catalysed by 5-aminolevulinate synthase: alas2 (140362624), 140362770, alas1 (140366029).
- L-Methionine <=> S-Adenosyl-L-methionine. Orthophosphate + Diphosphate + S-Adenosyl-L-methionine <=> ATP + L-Methionine + H2O (R00177, EC 2.5.1.6). Catalysed by S-adenosylmethionine synthetase: mat2ab (140346558), mat1a (140350900), mat2al (140367729), mat2aa (140368390), 140369494, mat2b (140374299).
- L-Tryptophan <=> Tryptamine. L-Tryptophan <=> Tryptamine + CO2 (R00685, EC 4.1.1.105, 4.1.1.28). Catalysed by aromatic-L-amino-acid/L-tryptophan decarboxylase: ddc (140374286).
- Amylose <=> Starch (R02110, EC 2.4.1.18). Catalysed by 1,4-alpha-glucan branching enzyme: gbe1b (140373600).
- L-Aspartate <=> beta-Alanine. L-Aspartate <=> beta-Alanine + CO2 (R00489, EC 4.1.1.15). Catalysed by glutamate decarboxylase: gad2 (140364753).
- dTDP-glucose <=> dTDP-4-oxo-6-deoxy-D-glucose. dTDP-glucose <=> dTDP-4-oxo-6-deoxy-D-glucose + H2O (R06513, EC 4.2.1.46). Catalysed by dTDP-glucose 4,6-dehydratase: 140354231.
- Phenylpyruvate <=> L-Phenylalanine. L-Phenylalanine + 2-Oxoglutarate <=> Phenylpyruvate + L-Glutamate (R00694, EC 2.6.1.1, 2.6.1.5). Catalysed by tyrosine aminotransferase: tat (140349192); aspartate aminotransferase, cytoplasmic: got1l1 (140346994), got1 (140350788), 140377213; aspartate aminotransferase, mitochondrial: 140380925.
- 24-Methylenecholesterol <=> 24-epi-Campesterol. 24-Methylenecholesterol + NADPH + H+ <=> 24-epi-Campesterol + NADP+ (R11096, EC 1.3.1.-). Catalysed by Delta24-sterol reductase: dhcr24.
- trans,trans-Farnesyl diphosphate <=> ditrans,polycis-Polyprenyl diphosphate. trans,trans-Farnesyl diphosphate + n Isopentenyl diphosphate <=> ditrans,polycis-Polyprenyl diphosphate + n Diphosphate (R05556, EC 2.5.1.87). Catalysed by ditrans,polycis-polyprenyl diphosphate synthase: dhdds (140374341); dehydrodolichyl diphosphate syntase complex subunit NUS1: nus1 (140359832).
- trans,trans-Farnesyl diphosphate <=> all-trans-Decaprenyl diphosphate. trans,trans-Farnesyl diphosphate + 7 Isopentenyl diphosphate <=> all-trans-Decaprenyl diphosphate + 7 Diphosphate (R09249, EC 2.5.1.91). Catalysed by decaprenyl-diphosphate synthase subunit 1: pdss1 (140364764); decaprenyl-diphosphate synthase subunit 2: pdss2 (140370600).
- trans,trans-Farnesyl diphosphate <=> S-Farnesyl protein. trans,trans-Farnesyl diphosphate + Protein-cysteine <=> S-Farnesyl protein + Diphosphate (R09844, EC 2.5.1.58). Catalysed by protein farnesyltransferase subunit beta: fntb (140360351); protein farnesyltransferase/geranylgeranyltransferase type-1 subunit alpha: fnta (140354721).
- S-Farnesyl protein <=> Protein C-terminal S-farnesyl-L-cysteine. S-Farnesyl protein + H2O <=> Protein C-terminal S-farnesyl-L-cysteine + Peptide (R09845, EC 3.4.24.84). Catalysed by STE24 endopeptidase: zmpste24 (140370406); intramembrane prenyl-peptidase: rce1a (140371796).
- Protein C-terminal S-farnesyl-L-cysteine <=> Protein C-terminal S-farnesyl-L-cysteine methyl ester. S-Adenosyl-L-methionine + Protein C-terminal S-farnesyl-L-cysteine <=> S-Adenosyl-L-homocysteine + Protein C-terminal S-farnesyl-L-cysteine methyl ester (R04496, EC 2.1.1.100). Catalysed by protein-S-isoprenylcysteine O-methyltransferase: icmt (140363011).
- Farnesylcysteine <=> 2-trans,6-trans-Farnesal. Farnesylcysteine + Oxygen + H2O <=> 2-trans,6-trans-Farnesal + L-Cysteine + Hydrogen peroxide (R09562, EC 1.8.3.5, 1.8.3.6). Catalysed by prenylcysteine oxidase / farnesylcysteine lyase: pcyox1 (140368382).
- Zymosterol <=> 5alpha-Cholest-8-en-3beta-ol. Zymosterol + NADPH + H+ <=> 5alpha-Cholest-8-en-3beta-ol + NADP+ (R07498, EC 1.3.1.72). Catalysed by Delta24-sterol reductase: dhcr24.
- Acyl-carrier protein + Malonyl-CoA <=> Malonyl-[acyl-carrier protein]. Malonyl-CoA + Acyl-carrier protein <=> CoA + Malonyl-[acyl-carrier protein] (R01626, EC 2.3.1.39). Catalysed by [acyl-carrier-protein] S-malonyltransferase: mcat (140368185).
- Acetyl-CoA + Oxaloacetate <=> Citrate. ATP + Citrate + CoA <=> ADP + Orthophosphate + Acetyl-CoA + Oxaloacetate (R00352, EC 2.3.3.8). Catalysed by ATP citrate (pro-S)-lyase: aclya (140358108), 140368589.
- Acetyl-CoA <=> Malonyl-CoA. ATP + Acetyl-CoA + HCO3- <=> ADP + Orthophosphate + Malonyl-CoA (R00742, EC 6.4.1.2). Catalysed by acetyl-CoA carboxylase / biotin carboxylase 2: acacb (140347212); acetyl-CoA carboxylase / biotin carboxylase 1: acaca (140360971).
- Acetaldehyde <=> Acetate. Acetaldehyde + NAD+ + H2O <=> Acetate + NADH + H+ (R00710, EC 1.2.1.3). Catalysed by aldehyde dehydrogenase (NAD+): aldh16a1 (140358615), aldh3a2b (140360545), 140368915, 140368925, 140373663; aldehyde dehydrogenase family 9 member A1: aldh9a1a.1 (140353684), aldh9a1b (140356304), 140372678; aldehyde dehydrogenase family 7 member A1: aldh7a1 (140353372).
- Acetate <=> Acetyl-CoA. ATP + Acetate + CoA <=> AMP + Diphosphate + Acetyl-CoA (R00235, EC 6.2.1.1). Catalysed by acetyl-CoA synthetase: acss2l (140356010), acss1 (140357850), 140362614.
- Propanoyl-CoA + Acetyl-CoA <=> 2-Methylacetoacetyl-CoA. Propanoyl-CoA + Acetyl-CoA <=> CoA + 2-Methylacetoacetyl-CoA (R00927, EC 2.3.1.16). Catalysed by acetyl-CoA acyltransferase 2: acaa2; acetyl-CoA acyltransferase: hadhb.
- cis-beta-D-Glucosyl-2-hydroxycinnamate <=> cis-2-Hydroxycinnamate. cis-beta-D-Glucosyl-2-hydroxycinnamate + H2O <=> cis-2-Hydroxycinnamate + D-Glucose (R04998, EC 3.2.1.21). Catalysed by beta-glucosidase: gba3 (140354545), 140372391.
- Acetaldehyde <=> Acetate. Acetaldehyde + NADP+ + H2O <=> Acetate + NADPH + H+ (R00711, EC 1.2.1.5). Catalysed by aldehyde dehydrogenase (NAD(P)+): aldh3b4 (140347030), aldh3b1 (140357871).
- Very-long-chain acyl-CoA + Malonyl-CoA <=> Very-long-chain 3-oxoacyl-CoA. Very-long-chain acyl-CoA + Malonyl-CoA <=> Very-long-chain 3-oxoacyl-CoA + CO2 + CoA (R10825, EC 2.3.1.199). Catalysed by elongation of very long chain fatty acids protein 6: elovl6 (140349024), 140369500; elongation of very long chain fatty acids protein 5: elovl5 (140351299); elongation of very long chain fatty acids protein 1: elovl1b (140353717), elovl1a (140356503); elongation of very long chain fatty acids protein 4: elovl8b (140354291), elovl8a (140356192), 140356231, elovl4a (140373761); elongation of very long chain fatty acids protein 7: elovl7a (140347074).
- Malonyl-CoA <=> Dodecanoyl-[acyl-carrier protein]. Malonyl-CoA + Acetyl-CoA <=> Dodecanoyl-[acyl-carrier protein] (R11671). Catalysed by [acyl-carrier-protein] S-malonyltransferase: mcat.
- 4-Hydroxybenzoate + all-trans-Nonaprenyl diphosphate <=> 3-Nonaprenyl-4-hydroxybenzoate. all-trans-Nonaprenyl diphosphate + 4-Hydroxybenzoate <=> Diphosphate + 3-Nonaprenyl-4-hydroxybenzoate (R07273, EC 2.5.1.39). Catalysed by 4-hydroxybenzoate polyprenyltransferase: coq2.
- (9Z,12Z,15Z)-Octadecatrienoic acid <=> Stearidonic acid. (9Z,12Z,15Z)-Octadecatrienoic acid + Reduced acceptor + Oxygen <=> Stearidonic acid + Acceptor + 2 H2O (R07861, EC 1.14.19.-). Catalysed by acyl-CoA 6-desaturase (Delta-6 desaturase): fads2 (140348945).
- L-Aspartate <=> Oxaloacetate. L-Aspartate + 2-Oxoglutarate <=> Oxaloacetate + L-Glutamate (R00355, EC 2.6.1.1). Catalysed by aspartate aminotransferase, cytoplasmic: got1l1, got1, 140377213; aspartate aminotransferase, mitochondrial: 140380925.
- Pyruvate <=> Phosphoenolpyruvate. ATP + Pyruvate <=> ADP + Phosphoenolpyruvate (R00200, EC 2.7.1.40). Catalysed by pyruvate kinase: pkmb (140349594), pklr (140373951), pkma (140381345).
- Pyruvate <=> Acetyl-CoA. Pyruvate + CoA + NAD+ <=> Acetyl-CoA + CO2 + NADH + H+ (R00209, EC 1.2.1.104). Catalysed by pyruvate dehydrogenase E1 component subunit alpha: pdha1a (140360817), 140364371; pyruvate dehydrogenase E1 component subunit beta: pdhb (140354754); dihydrolipoyl dehydrogenase: dld; pyruvate dehydrogenase E2 component (dihydrolipoyllysine-residue acetyltransferase): dlat (140360788).
- Oxaloacetate <=> Phosphoenolpyruvate. GTP + Oxaloacetate <=> GDP + Phosphoenolpyruvate + CO2 (R00431, EC 4.1.1.32). Catalysed by phosphoenolpyruvate carboxykinase (GTP): pck1 (140345113), 140364392.
- Oxaloacetate <=> Phosphoenolpyruvate. ITP + Oxaloacetate <=> IDP + Phosphoenolpyruvate + CO2 (R00726, EC 4.1.1.32). Catalysed by phosphoenolpyruvate carboxykinase (GTP): pck1, 140364392.
- Sinapyl alcohol <=> Syringyl lignin (R03919, EC 1.11.1.7). Catalysed by peroxiredoxin 6: prdx6 (140354134), 140355705.
- 3,4-Dihydroxy-L-phenylalanine <=> Dopamine. 3,4-Dihydroxy-L-phenylalanine <=> Dopamine + CO2 (R02080, EC 4.1.1.28). Catalysed by aromatic-L-amino-acid/L-tryptophan decarboxylase: ddc.
- Dopamine <=> 3,4-Dihydroxyphenylacetaldehyde. Dopamine + H2O + Oxygen <=> 3,4-Dihydroxyphenylacetaldehyde + Ammonia + Hydrogen peroxide (R04300, EC 1.4.3.21, 1.4.3.4). Catalysed by monoamine oxidase: maoa (140359759), 140367252; primary-amine oxidase: aoc2 (140357813).
- L-Tyrosine <=> 3-(4-Hydroxyphenyl)pyruvate. L-Tyrosine + H2O + Oxygen <=> 3-(4-Hydroxyphenyl)pyruvate + Ammonia + Hydrogen peroxide (R00729, EC 1.4.3.2). Catalysed by L-amino-acid oxidase: il4i1 (140367577).
- L-Tyrosine <=> 3,4-Dihydroxy-L-phenylalanine. L-Tyrosine + Oxygen <=> 3,4-Dihydroxy-L-phenylalanine + H2O (R00731, EC 1.14.18.1). Catalysed by tyrosinase: 140360637, tyr (140375488).
- L-Tyrosine <=> 3-(4-Hydroxyphenyl)pyruvate. L-Tyrosine + 2-Oxoglutarate <=> 3-(4-Hydroxyphenyl)pyruvate + L-Glutamate (R00734, EC 2.6.1.1, 2.6.1.5). Catalysed by tyrosine aminotransferase: tat; aspartate aminotransferase, cytoplasmic: got1l1, got1, 140377213; aspartate aminotransferase, mitochondrial: 140380925.
- L-Tyrosine <=> Tyramine. L-Tyrosine <=> Tyramine + CO2 (R00736, EC 4.1.1.28). Catalysed by aromatic-L-amino-acid/L-tryptophan decarboxylase: ddc.
- Tyramine <=> Dopamine. Tyramine + Oxygen + NADH + H+ <=> Dopamine + NAD+ + H2O (R02383, EC 1.14.18.1). Catalysed by tyrosinase: 140360637, tyr.
- L-Tyrosine <=> 3,4-Dihydroxy-L-phenylalanine. L-Tyrosine + Tetrahydrobiopterin + Oxygen <=> 3,4-Dihydroxy-L-phenylalanine + 4a-Hydroxytetrahydrobiopterin (R07212, EC 1.14.16.2). Catalysed by tyrosine 3-monooxygenase: th (140349589), th2 (140367822).
- Coniferyl alcohol <=> Guaiacyl lignin (R02596, EC 1.11.1.7). Catalysed by peroxiredoxin 6: prdx6, 140355705.
- 4-Coumaryl alcohol <=> p-Hydroxyphenyl lignin (R04007, EC 1.11.1.7). Catalysed by peroxiredoxin 6: prdx6, 140355705.
- Dimethylallyl diphosphate <=> tRNA containing 6-isopentenyladenosine. Dimethylallyl diphosphate + tRNA adenine <=> Diphosphate + tRNA containing 6-isopentenyladenosine (R01122, EC 2.5.1.75). Catalysed by tRNA dimethylallyltransferase: trit1 (140361793).
- Menaquinone <=> Menaquinol. Menaquinone + H+ + NADH <=> Menaquinol + NAD+ (R02964, EC 1.6.5.2). Catalysed by NAD(P)H dehydrogenase (quinone): 140359562, 140359567.
- Menaquinol <=> 2,3-Epoxymenaquinone. 2,3-Epoxymenaquinone + Gla protein + H2O <=> Menaquinol + Gla protein precursor + CO2 + Oxygen (R09991, EC 4.1.1.90). Catalysed by vitamin K-dependent gamma-carboxylase: ggcx (140368385).
- Menaquinone <=> 2,3-Epoxymenaquinone. 2,3-Epoxymenaquinone + Dithiothreitol <=> Menaquinone + Oxidized dithiothreitol + H2O (R09992, EC 1.17.4.4). Catalysed by vitamin-K-epoxide reductase (warfarin-sensitive): vkorc1l1 (140361049), vkorc1 (140368893).
- Phylloquinol <=> Phylloquinone. Phylloquinone + NADH + H+ <=> Phylloquinol + NAD+ (R03816, EC 1.6.5.2). Catalysed by NAD(P)H dehydrogenase (quinone): 140359562, 140359567.
- Phylloquinone <=> Vitamin K1 epoxide. Phylloquinone + Oxidized dithiothreitol + H2O <=> Vitamin K1 epoxide + Dithiothreitol (R03511, EC 1.17.4.4). Catalysed by vitamin-K-epoxide reductase (warfarin-sensitive): vkorc1l1, vkorc1.
- Phylloquinol <=> Vitamin K1 epoxide. Gla protein + Vitamin K1 epoxide + H2O <=> Gla protein precursor + Phylloquinol + CO2 + Oxygen (R05144, EC 4.1.1.90). Catalysed by vitamin K-dependent gamma-carboxylase: ggcx.
- L-Histidine <=> Histamine. L-Histidine <=> Histamine + CO2 (R01167, EC 4.1.1.22). Catalysed by histidine decarboxylase: hdc (140381500).
- 2-Oxoglutarate <=> Succinyl-CoA. 2-Oxoglutarate + CoA + NAD+ <=> Succinyl-CoA + CO2 + NADH + H+ (R08549, EC 1.2.1.105). Catalysed by 2-oxoglutarate dehydrogenase E1 component: ogdhb (140367716); dihydrolipoyl dehydrogenase: dld; 2-oxoglutarate dehydrogenase E2 component (dihydrolipoamide succinyltransferase): 140357512, dlst (140370178).
- L-Glutamate <=> L-Glutamyl 5-phosphate. ATP + L-Glutamate <=> ADP + L-Glutamyl 5-phosphate (R00239, EC 2.7.2.11). Catalysed by delta-1-pyrroline-5-carboxylate synthetase: 140350973, aldh18a1 (140369381).
- L-Glutamate <=> N-Acetyl-L-glutamate. Acetyl-CoA + L-Glutamate <=> CoA + N-Acetyl-L-glutamate (R00259, EC 2.3.1.1). Catalysed by N-acetylglutamate synthase: nags (140358659).
- Uroporphyrinogen I <=> Coproporphyrinogen I. Uroporphyrinogen I <=> Coproporphyrinogen I + 4 CO2 (R04972, EC 4.1.1.37). Catalysed by uroporphyrinogen decarboxylase: urod.
- Coproporphyrinogen III <=> Coproporphyrin III. Coproporphyrinogen III + 3 Oxygen <=> Coproporphyrin III + 3 Hydrogen peroxide (R04178, EC 1.3.3.15). Catalysed by protoporphyrinogen/coproporphyrinogen III oxidase: ppox.
- Heme <=> Biliverdin. Heme + 3 [Reduced NADPH---hemoprotein reductase] + 3 Oxygen <=> Biliverdin + CO + Fe2+ + 3 [Oxidized NADPH---hemoprotein reductase] + 3 H2O (R00311, EC 1.14.14.18). Catalysed by heme oxygenase 1: hmox1a (140358570), 140377677.
- Heme <=> Heme O. Heme + H2O + trans,trans-Farnesyl diphosphate <=> Heme O + Diphosphate (R07411, EC 2.5.1.141). Catalysed by heme o synthase: cox10 (140368609).
- Heme O <=> Heme A. Heme O + H2O + 2 Acceptor <=> Heme A + 2 Reduced acceptor (R07412, EC 1.17.99.9). Catalysed by heme a synthase: cox15 (140351149).
- 3-Phospho-D-glycerate <=> 3-Phospho-D-glyceroyl phosphate. ATP + 3-Phospho-D-glycerate <=> ADP + 3-Phospho-D-glyceroyl phosphate (R01512, EC 2.7.2.3). Catalysed by phosphoglycerate kinase: pgk1 (140360683).
- 3-Phospho-D-glycerate <=> 3-Phosphonooxypyruvate. 3-Phospho-D-glycerate + NAD+ <=> 3-Phosphonooxypyruvate + NADH + H+ (R01513, EC 1.1.1.95). Catalysed by D-3-phosphoglycerate dehydrogenase / 2-oxoglutarate reductase: phgdh (140359481).
- L-Serine <=> Pyruvate. L-Serine <=> Pyruvate + Ammonia (R00220, EC 4.3.1.17, 4.3.1.19). Catalysed by threonine dehydratase: 140351600; L-serine/L-threonine ammonia-lyase: 140346916, sdsl (140370849).
- L-Serine <=> O-Phospho-L-serine. O-Phospho-L-serine + H2O <=> L-Serine + Orthophosphate (R00582, EC 3.1.3.3). Catalysed by phosphoserine phosphatase: psph (140370888).
- O-Phospho-L-serine <=> 3-Phosphonooxypyruvate. O-Phospho-L-serine + 2-Oxoglutarate <=> 3-Phosphonooxypyruvate + L-Glutamate (R04173, EC 2.6.1.52). Catalysed by phosphoserine aminotransferase: psat1 (140347284).
- L-Serine <=> L-Cysteine. L-Serine + Hydrogen sulfide <=> L-Cysteine + H2O (R00891, EC 4.2.1.22). Catalysed by cystathionine beta-synthase: cbsb (140359052), 140362673.
- L-Serine <=> L-Cystathionine. L-Serine + L-Homocysteine <=> L-Cystathionine + H2O (R01290, EC 4.2.1.22). Catalysed by cystathionine beta-synthase: cbsb, 140362673.
- L-Cystathionine <=> L-Cysteine. L-Cystathionine + H2O <=> L-Cysteine + Ammonia + 2-Oxobutanoate (R01001, EC 4.4.1.1). Catalysed by cystathionine gamma-lyase: 140353928.
- L-Cystathionine <=> L-Homocysteine. L-Cystathionine + H2O <=> L-Homocysteine + Ammonia + Pyruvate (R01286, EC 4.4.1.13). Catalysed by kynurenine---oxoglutarate transaminase / cysteine-S-conjugate beta-lyase / glutamine---phenylpyruvate transaminase: 140354021, kyat1 (140367850).
- L-Homocysteine <=> L-Methionine. 5-Methyltetrahydrofolate + L-Homocysteine <=> Tetrahydrofolate + L-Methionine (R00946, EC 2.1.1.13). Catalysed by 5-methyltetrahydrofolate--homocysteine methyltransferase: mtr (140369372).
- 2-Oxo-5-methylthiopentanoic acid <=> Homomethionine. 2-Oxo-5-methylthiopentanoic acid + L-Amino acid <=> Homomethionine + 2-Oxo acid (R08622, EC 2.6.1.-). Catalysed by branched-chain amino acid aminotransferase: bcat2.
- L-Homocysteine <=> L-Methionine. S-Methyl-L-methionine + L-Homocysteine <=> 2 L-Methionine (R11063, EC 2.1.1.10). Catalysed by homocysteine S-methyltransferase: 140354476.
- D-Glycerate <=> 2-Phospho-D-glycerate. D-Glycerate + ATP <=> 2-Phospho-D-glycerate + ADP (R08572, EC 2.7.1.165). Catalysed by glycerate 2-kinase: glyctk (140365904).
- 2-Phospho-D-glycerate <=> Phosphoenolpyruvate. 2-Phospho-D-glycerate <=> Phosphoenolpyruvate + H2O (R00658, EC 4.2.1.11). Catalysed by enolase 1/2/3: 140362224, eno1a (140363520), eno1b (140365822), eno3 (140372065), 140373918; enolase 4: eno4 (140350831).
- 2-Phospho-D-glycerate <=> 3-Phospho-D-glycerate (R01518, EC 5.4.2.11). Catalysed by 2,3-bisphosphoglycerate-dependent phosphoglycerate mutase: 140350997, pgam2 (140368284), pgam1b (140378093); bisphosphoglycerate/phosphoglycerate mutase: bpgm (140349312).
- Ammonia <=> L-Glutamine. L-Glutamine + H2O <=> L-Glutamate + Ammonia (R00256, EC 3.5.1.2, 6.3.5.5). Catalysed by glutaminase: glsl (140348926), glsb (140359941), glsa (140362074), 140362894, gls2b (140365403); carbamoyl-phosphate synthase / aspartate carbamoyltransferase / dihydroorotase: cad.
- L-Proline <=> (S)-1-Pyrroline-5-carboxylate. L-Proline + NAD+ <=> (S)-1-Pyrroline-5-carboxylate + NADH + H+ (R01248, EC 1.5.1.2). Catalysed by pyrroline-5-carboxylate reductase: pycr3 (140354146), pycr1a (140357684), pycr1b (140377726).
- L-Proline <=> (S)-1-Pyrroline-5-carboxylate. L-Proline + NADP+ <=> (S)-1-Pyrroline-5-carboxylate + NADPH + H+ (R01251, EC 1.5.1.2). Catalysed by pyrroline-5-carboxylate reductase: pycr3, pycr1a, pycr1b.
- L-Proline <=> (S)-1-Pyrroline-5-carboxylate. L-Proline + Quinone <=> (S)-1-Pyrroline-5-carboxylate + Hydroquinone (R01253, EC 1.5.5.2). Catalysed by proline dehydrogenase: prodhb (140346990), prodha (140368436).
- ATP + Glycerol <=> ADP + sn-Glycerol 3-phosphate (R00847, EC 2.7.1.30). Catalysed by glycerol kinase: 140359337.
- ATP + Glycerone <=> ADP + Glycerone phosphate (R01011, EC 2.7.1.29). Catalysed by triose/dihydroxyacetone kinase / FAD-AMP lyase (cyclizing): tkfc (140371640).
- ADP <=> ATP. ATP + H2O <=> ADP + Orthophosphate (R00086, EC 3.6.1.15, 3.6.1.5, 3.6.1.-). Catalysed by adenosinetriphosphatase: entpd2b (140367760); apyrase: entpd1 (140368869), entpd3 (140374517); nucleoside-triphosphatase: ntpcr (140351050).
- ATP + 1-Acylglycerol <=> ADP + 1-Acyl-sn-glycerol 3-phosphate (R02757, EC 2.7.1.94). Catalysed by acylglycerol kinase: agk (140348534).
- Links 1-Acylglycerol and Glycerol. 1-Acylglycerol + H2O <=> Glycerol + Fatty acid (R01351, EC 3.1.1.23). Catalysed by acylglycerol lipase: mgll (140363057); abhydrolase domain-containing protein 16A: abhd16a (140374698).
- Links Glycerol and D-Glyceraldehyde. Glycerol + NAD+ <=> D-Glyceraldehyde + NADH + H+ (R01036, EC 1.1.1.21). Catalysed by aldehyde reductase: 140368019.
- Links D-Glyceraldehyde and D-Glycerate. D-Glyceraldehyde + NAD+ + H2O <=> D-Glycerate + NADH + H+ (R01752, EC 1.2.1.3). Catalysed by aldehyde dehydrogenase (NAD+): aldh16a1, aldh3a2b, 140368915, 140368925, 140373663; aldehyde dehydrogenase family 9 member A1: aldh9a1a.1, aldh9a1b, 140372678; aldehyde dehydrogenase family 7 member A1: aldh7a1.
- Links Glycerol and Triacylglycerol. Glycerol + Fatty acid <=> Triacylglycerol (R01350, EC 3.1.1.34). Catalysed by lipoprotein lipase: lpl2a (140354460), lpla (140354468).
- Links Triacylglycerol and 1,2-Diacyl-sn-glycerol. Triacylglycerol + H2O <=> 1,2-Diacyl-sn-glycerol + Fatty acid (R02250, EC 3.1.1.3). Catalysed by bile salt-stimulated lipase: 140367136; patatin-like phospholipase domain-containing protein 3: pnpla3 (140367200); pancreatic triacylglycerol lipase: 140350910; patatin-like phospholipase domain-containing protein 2: pnpla2 (140349056), 140349537, pnpla1 (140362473); hepatic triacylglycerol lipase: lipca (140380787); endothelial lipase: lipg (140346655).
